Reactions with no subsystem in Geitlerinema sp. PCC 7407
Subsystem of Path2Models BMID000000142112, a genome-scale metabolic model of Geitlerinema sp. PCC 7407. It holds 17 reactions and 23 genes.

1. succinate:acceptor oxidoreductase (MNXR56677_i), EC 1.3.99.1
   AH2 + fumarate(2-) ⇌ succinate(2-) + an oxidized electron acceptor  (intracellular)
   Genes: GEI7407_1473 or GEI7407_3373

2. O3-acetyl-L-serine:thiosulfate 2-amino-2-carboxyethyltransferase (reducing, L-cysteine-forming) (MNXR15807_i), EC 2.5.1.47, 2.5.1.49, 4.2.99.8
   H(+) + thioredoxin + trioxidosulfanidosulfate(1-) + O-acetyl-L-serine zwitterion ⇌ thioredoxin disulfide + acetate + L-cysteine zwitterion + HSO(3)(-)  (intracellular)
   Genes: GEI7407_3067 or GEI7407_3378

3. citrate oxaloacetate-lyase (forming acetate from the pro-S carboxymethyl group of citrate) (MNXR1171_i), EC 4.1.3.6
   citrate ⇌ acetate + oxaloacetate  (intracellular)
   Genes: GEI7407_0053

4. 2-Acetolactate pyruvate-lyase (carboxylating) (MNXR56370_i), EC 2.2.1.6
   pyruvate + 2-Hydroxyethyl-ThPP ⇌ H(+) + 2-acetyllactate + Thiamine diphosphate  (intracellular)
   Genes: GEI7407_1127 or GEI7407_1261 or GEI7407_3226

5. methanol:hydrogen-peroxide oxidoreductase (MNXR4427_i), EC 1.11.1.21, 1.11.1.6, 1.11.1.7
   2 H2O + formaldehyde ⇌ methanol + hydrogen peroxide  (intracellular)
   Genes: GEI7407_1834

6. Coenzyme B:coenzyme M:methanophenazine oxidoreductase (MNXR36583_i), EC 1.8.98.1
   coenzyme M + Coenzyme B ⇌ CoM-S-S-CoB(4-)  (intracellular)
   Genes: GEI7407_2962

7. citrate hydroxymutase (MNXR30608_i), EC 4.2.1.3
   isocitrate(3-) ⇌ citrate  (intracellular)
   Genes: GEI7407_1498

8. pyruvate:NAD+ 2-oxidoreductase (CoA-acetylating) (MNXR4132_i), EC 1.2.1.-, 1.2.1.51, 1.2.4.1, 1.8.1.4, 2.3.1.12
   CoA + pyruvate + NAD(+) ⇌ NADH(2-) + CO(2) + acetyl-CoA(4-)  (intracellular)
   Genes: GEI7407_1183 or GEI7407_1189 or GEI7407_2555 or GEI7407_2776

9. Acetyl-CoA:carbon-dioxide ligase (ADP-forming) (MNXR48676_i), EC 6.4.1.2
   acetyl-CoA(4-) + Carboxybiotin-carboxyl-carrier protein ⇌ malonyl-CoA(5-) + Holo-[carboxylase]  (intracellular)
   Genes: GEI7407_1277 or GEI7407_1478 or GEI7407_1566 or GEI7407_2648

10. biotin-carboxyl-carrier-protein:carbon-dioxide ligase (ADP-forming) (MNXR48675_i), EC 6.3.4.14
   ATP + bicarbonate + Holo-[carboxylase] ⇌ Carboxybiotin-carboxyl-carrier protein + ADP + phosphate  (intracellular)
   Genes: GEI7407_1478 or GEI7407_1277 or GEI7407_1566 or GEI7407_2648

11. 2-Oxoglutarate dehydrogenase complex (MNXR595_i), EC 1.2.1.52, 1.2.4.2, 1.8.1.4, 2.3.1.61
   CoA + 2-oxoglutarate + NAD(+) ⇌ NADH(2-) + CO(2) + succinyl-CoA(5-)  (intracellular)
   Genes: GEI7407_1189

12. 2-oxoglutarate:[dihydrolipoyllysine-residue succinyltransferase]-lipoyllysine 2-oxidoreductase (decarboxylating, acceptor-succinylating) (MNXR48458_i), EC 1.2.4.2
   2 H(+) + 2-oxoglutarate + Enzyme N6-(lipoyl)lysine ⇌ CO(2) + [Dihydrolipoyllysine-residue succinyltransferase] S-succinyldihydrolipoyllysine  (intracellular)
   Genes: GEI7407_1189

13. RXN-13158.c (MNXR5662_i), EC 1.1.1.85
   NAD(+) + (2R,3S)-3-isopropylmalate(2-) ⇌ NADH(2-) + CO(2) + 4-methyl-2-oxopentanoate  (intracellular)
   Genes: GEI7407_0402

14. 3-isopropylmalate dehydratase (MNXR6217_i), EC 4.2.1.33
   (2S)-2-isopropylmalate(2-) ⇌ (2R,3S)-3-isopropylmalate(2-)  (intracellular)
   Genes: GEI7407_2637 or GEI7407_2638

15. BIOMASS_REACTION
   glycine + L-tyrosine zwitterion + L-aspartate(1-) + L-lysinium(1+) + L-threonine zwitterion + L-isoleucine zwitterion + L-leucine zwitterion + L-valine zwitterion + L-argininium(1+) + L-asparagine zwitterion + glutamate(1-) + L-glutamine zwitterion + L-proline + L-histidine zwitterion + L-alanine zwitterion + L-serine + L-cysteine zwitterion + L-methionine zwitterion + L-phenylalanine + L-tryptophan zwitterion + AMP + GMP(3-) + CMP + UMP(2-) + dAMP + dGMP(2-) + dCMP(2-) + dTMP + glycogen + ATP → ADP + phosphate + biomass  (biomass)

16. R07465 (MNXR17319_i)
   2-iminoacetate + C15815 + L-tyrosine zwitterion ⇌ 4-methyl-5-(2-phosphonatooxyethyl)thiazole(2-)  (intracellular)
   Genes: GEI7407_1510

17. R07464 (MNXR17318_i)
   4-methyl-5-(2-phosphonatooxyethyl)thiazole(2-) ⇌ C15815 + 1-deoxy-D-xylulose 5-phosphate(2-) + L-tyrosine zwitterion  (intracellular)
   Genes: GEI7407_1510

Genes: GEI7407_1473, GEI7407_3373, GEI7407_1478, GEI7407_1277, GEI7407_1566, GEI7407_2648, GEI7407_3067, GEI7407_3378, GEI7407_1127, GEI7407_1261, GEI7407_3226, GEI7407_1834, GEI7407_2962, GEI7407_1510, GEI7407_1498, GEI7407_1183, GEI7407_1189, GEI7407_2555, GEI7407_2776, GEI7407_0053, GEI7407_0402, GEI7407_2637, GEI7407_2638